One subsystem of GCA_013304445.1 (dienerlab/2026_strain_course), a genome-scale metabolic model of an organism or community that the file does not name: 14 reactions and 6 genes.

1. acetyl-CoA:phosphate acetyltransferase, EC 2.3.1.8
   Phosphate + Acetyl-CoA ⇌ CoA + Acetylphosphate  (cytosol)

2. ATP:acetate phosphotransferase, EC 2.7.2.1
   ATP + Acetate ⇌ ADP + Acetylphosphate  (cytosol)
   Genes: JAAITA010000012_1_72

3. 5,10-methylenetetrahydrofolate:NADP+ oxidoreductase, EC 1.5.1.5
   NADP + 5-10-Methylenetetrahydrofolate ⇌ NADPH + 5-10-Methenyltetrahydrofolate  (cytosol)
   Genes: JAAITA010000045_1_3

4. 5,10-Methenyltetrahydrofolate 5-hydrolase(decyclizing), EC 3.5.4.9
   H2O + 5-10-Methenyltetrahydrofolate ⇌ H+ + 10-Formyltetrahydrofolate  (cytosol)
   Genes: JAAITA010000045_1_3

5. ATP:propanoate phosphotransferase, EC 2.7.2.15, 2.7.2.1
   ATP + Propionate ⇌ ADP + Propionyl phosphate  (cytosol)
   Genes: JAAITA010000012_1_72

6. Guanine aminohydrolase, EC 3.5.4.3
   H2O + H+ + Guanine → NH3 + XAN  (cytosol)
   Genes: JAAITA010000027_1_25

7. 5-Formiminotetrahydrofolate ammonia-lyase (cyclizing), EC 4.3.1.4
   2 H+ + 5-Formiminotetrahydrofolate → NH3 + 5-10-Methenyltetrahydrofolate  (cytosol)
   Genes: JAAITA010000045_1_2

8. pyruvate ferredoxin oxidoreductase, EC 1.2.7.1
   H+ + CO2 + Acetyl-CoA + 2 Reducedferredoxin ⇌ Pyruvate + CoA + 2 Oxidizedferredoxin  (cytosol)

9. 2-iminopropanoate deaminase, EC 3.5.99.10
   H2O + 2-iminiopropanoate → Pyruvate + NH3  (cytosol)

10. L-serine ammonia-lyase, EC 4.3.1.19
   L-Serine → Pyruvate + NH3  (cytosol)
   Genes: JAAITA010000001_1_375

11. L-Serine hydro-lyase (deaminating), EC 4.3.1.17
   L-Serine ⇌ H2O + Dehydroalanine  (cytosol)
   Genes: JAAITA010000001_1_375

12. 2-Aminoacrylate aminohydrolase, EC 4.3.1.17
   H2O + Dehydroalanine → Pyruvate + NH3  (cytosol)
   Genes: JAAITA010000001_1_375

13. 5,10-Methylenetetrahydrofolate:glycine hydroxymethyltransferase, EC 2.1.2.1
   H2O + Glycine + 5-10-Methylenetetrahydrofolate ⇌ L-Serine + Tetrahydrofolate  (cytosol)
   Genes: JAAITA010000003_1_154

14. 5,10-methylenetetrahydromethanopterin:glycine hydroxymethyltransferase, EC 2.1.2.1
   L-Serine + H4MPT → H2O + Glycine + 5,10-Methylenetetrahydromethanopterin  (cytosol)
   Genes: JAAITA010000003_1_154 Closed in the default model.

Genes: JAAITA010000001_1_375, JAAITA010000012_1_72, JAAITA010000003_1_154, JAAITA010000045_1_3, JAAITA010000027_1_25, JAAITA010000045_1_2

Subsystem: purine nucleobases degradation II (anaerobic)